One subsystem of blankName (JBiaggi/GECKO), a genome-scale metabolic model of Yarrowia lipolytica CLIB122: 4 reactions and 2 genes.

1. hydroxymethylglutaryl CoA synthase
   H2O + acetyl-CoA + acetoacetyl-CoA -> H+_p+1 + CoA + 3-hydroxy-3-methylglutaryl-CoA  (cytoplasm)
   Genes: YALI0F30481g

2. hydroxymethylglutaryl CoA synthase
   H2O + acetyl-CoA + acetoacetyl-CoA -> H+_p+1 + CoA + 3-hydroxy-3-methylglutaryl-CoA  (mitochondrion)
   Genes: YALI0F30481g

3. hydroxymethylglutaryl-CoA lyase
   3-hydroxy-3-methylglutaryl-CoA -> acetyl-CoA + acetoacetate  (mitochondrion)

4. succinyl-CoA:acetoacetate CoA-transferase
   succinyl-CoA + acetoacetate <-> acetoacetyl-CoA + succinate  (mitochondrion)
   Genes: YALI0E02398g

Subsystem: Synthesis and degradation of ketone bodies